Path2Models BMID000000142704: Ascorbate and aldarate metabolism
Organism: Streptococcus suis (strain GZ1)
5 reactions and 9 genes.
The model assigns no subsystems; reactions are grouped by the KEGG pathway of their KEGG reaction, so a group may be only a fragment of its pathway. Arrows are two-way because the pipeline did not curate directions.

1. L-ribulose-5-phosphate 4-epimerase (MNXR4588_i), EC 5.1.3.4
   D-xylulose 5-phosphate(2-) <=> L-ribulose 5-phosphate(2-)  (intracellular)
   Genes: SSGZ1_1869
   KEGG R05850

2. L-ribulose-5-phosphate 3-epimerase (MNXR5347_i), EC 5.-.-.-, 5.1.3.1, 5.1.3.22
   L-xylulose 5-phosphate(2-) <=> L-ribulose 5-phosphate(2-)  (intracellular)
   Genes: SSGZ1_1870
   KEGG R03244

3. R07671 (MNXR60472_i), EC 2.7.1.69
   ascorbate + Protein N(pi)-phospho-L-histidine <=> Protein histidine + L-ascorbate-6-phosphate  (intracellular)
   Genes: SSGZ1_0173 or SSGZ1_0174 or SSGZ1_1872 or SSGZ1_1873 or SSGZ1_1874
   KEGG R07671

4. R07677 (MNXR30752_i), EC 3.1.1.-
   H2O + L-ascorbate-6-phosphate <=> H(+) + 3-dehydro-L-gulonate 6-phosphate  (intracellular)
   Genes: SSGZ1_1866
   KEGG R07677

5. 3-dehydro-L-gulonate-6-phosphate carboxy-lyase (MNXR3177_i), EC 4.1.1.85
   H(+) + 3-dehydro-L-gulonate 6-phosphate <=> L-xylulose 5-phosphate(2-) + CO(2)  (intracellular)
   Genes: SSGZ1_1871
   KEGG R07125